Path2Models BMID000000142427: Chlorocyclohexane and chlorobenzene degradation
Organism: Azotobacter vinelandii CA
10 reactions and 16 genes.
The model assigns no subsystems; reactions are grouped by the KEGG pathway of their KEGG reaction, so a group may be only a fragment of its pathway. Arrows are two-way because the pipeline did not curate directions.

reaction | equation | compartment | EC | gene rule | PMID
4-carboxymethylenebut-2-en-4-olide lactonohydrolase | H2O + trans-dienelactone <-> H(+) + maleylacetate | intracellular | 3.1.1.45 | AvCA_19040 or AvCA_37970 | -
4-Carboxymethylenebut-2-en-4-olide lactonohydrolase | H2O + 4-carboxylatomethylenebut-2-en-4-olide <-> H(+) + maleylacetate | intracellular | 3.1.1.45 | AvCA_19040 or AvCA_37970 | -
Chloroacetic acid halidohydrolase | H(+) + glycolate + Cl(-) <-> chloroacetate + H2O | intracellular | 3.8.1.10, 3.8.1.2, 3.8.1.3, 3.8.1.9 | AvCA_09470 | -
4-carboxymethylenebut-2-en-4-olide lactonohydrolase | H2O + 2,5-dichloro-trans-dienelactone <-> H(+) + 2,5-dichloro-4-oxohex-2-enedioate(2-) | intracellular | 3.1.1.45 | AvCA_19040 or AvCA_37970 | -
R05511 | H2O + cis-2-chloro-4-carboxylatomethylenebut-2-en-1,4-olide <-> H(+) + 2-chloromaleylacetate | intracellular | 3.1.1.45 | AvCA_19040 or AvCA_37970 | -
Protoanemonin lactonohydrolase | H2O + protoanemonin <-> H(+) + cis-Acetylacrylate | intracellular | 3.1.1.45 | AvCA_19040 or AvCA_37970 | -
2,3,5-trichlorodienelactone lactonohydrolase | H2O + 2,3,5-Trichlorodienelactone <-> H(+) + 2,3,5-trichloromaleylacetic acid | intracellular | 3.1.1.45 | AvCA_19040 or AvCA_37970 | -
benzene,NADH:oxygene 1,2-oxidoreductase | H(+) + NADH(2-) + benzene + dioxygen <-> cis-1,2-dihydrobenzene-1,2-diol + NAD(+) | intracellular | 1.14.12.3 | AvCA_42200 | -
phenol hydroxylase | H2O + phenol + NAD(+) <-> H(+) + NADH(2-) + benzene + dioxygen | intracellular | 1.14.13.- | AvCA_08810 or AvCA_08820 or AvCA_08830 or AvCA_08840 or AvCA_08850 or AvCA_08860 or AvCA_30710 or AvCA_30720 or AvCA_30730 or AvCA_30740 or AvCA_30750 or AvCA_30760 | -
phenol hydroxylase | H(+) + NADH(2-) + phenol + dioxygen <-> catechol + H2O + NAD(+) | intracellular | 1.14.13.-, 1.14.13.29, 1.14.13.7 | AvCA_08810 or AvCA_08820 or AvCA_08830 or AvCA_08840 or AvCA_08850 or AvCA_08860 or AvCA_30710 or AvCA_30720 or AvCA_30730 or AvCA_30740 or AvCA_30750 or AvCA_30760 | -